A KEGG organism pathway
Organism: Desulfovibrio desulfuricans ATCC 27774 (Prokaryotes > Bacteria > Thermodesulfobacteriota > Desulfovibrio)
Genes are placed on KEGG's reference pathway by orthology. The organism may not use every step.

[Reaction sequence 1]
1. Chorismate => 3-[(1-Carboxyvinyl)oxy]benzoate. Chorismate <=> 3-[(1-Carboxyvinyl)oxy]benzoate + H2O (R10666, EC 4.2.1.151). Catalysed by chorismate dehydratase: Ddes_1281.
2. 3-[(1-Carboxyvinyl)oxy]benzoate => 6-Amino-6-deoxyfutalosine. S-Adenosyl-L-methionine + 3-[(1-Carboxyvinyl)oxy]benzoate + H2O <=> 6-Amino-6-deoxyfutalosine + L-Methionine + HCO3- (R10667, EC 2.5.1.120). Catalysed by aminodeoxyfutalosine synthase: Ddes_1279.
3. 6-Amino-6-deoxyfutalosine => Futalosine. 6-Amino-6-deoxyfutalosine + H2O <=> Futalosine + Ammonia (R10695, EC 3.5.4.40). Catalysed by aminodeoxyfutalosine deaminase: Ddes_1874.
4. Futalosine => Dehypoxanthine futalosine. Futalosine + H2O <=> Dehypoxanthine futalosine + Hypoxanthine (R08587, EC 3.2.2.26). Catalysed by futalosine hydrolase: Ddes_1911.
5. Dehypoxanthine futalosine => Cyclic dehypoxanthine futalosine. Dehypoxanthine futalosine + S-Adenosyl-L-methionine <=> Cyclic dehypoxanthine futalosine + 5'-Deoxyadenosine + L-Methionine (R08588, EC 1.21.98.1). Catalysed by cyclic dehypoxanthinyl futalosine synthase: Ddes_1280.
6. Cyclic dehypoxanthine futalosine => 1,4-Dihydroxy-6-naphthoate. Cyclic dehypoxanthine futalosine <=> 1,4-Dihydroxy-6-naphthoate + Glycerone (R08589, EC 4.1.99.29). Catalysed by 5,8-dihydroxy-2-naphthoate synthase: Ddes_1278.

[Reaction sequence 2]
1. UMP <=> UDP. ATP + UMP <=> ADP + UDP (R00158, EC 2.7.4.22). Catalysed by uridylate kinase: Ddes_0520.
2. UDP <=> UTP. ATP + UDP <=> ADP + UTP (R00156, EC 2.7.4.6). Catalysed by nucleoside-diphosphate kinase: Ddes_0894.
3. UTP => CTP. ATP + UTP + Ammonia <=> ADP + Orthophosphate + CTP (R00571, EC 6.3.4.2). Catalysed by CTP synthase: Ddes_0975. Alternatively: ATP + UTP + L-Glutamine + H2O <=> ADP + Orthophosphate + CTP + L-Glutamate (R00573, EC 6.3.4.2). Catalysed by CTP synthase: Ddes_0975.
4. CTP <=> CDP. ATP + CDP <=> ADP + CTP (R00570, EC 2.7.4.6). Catalysed by nucleoside-diphosphate kinase: Ddes_0894.

[Reaction sequence 3]
1. L-Aspartate => Iminoaspartate. L-Aspartate + Oxygen <=> Iminoaspartate + Hydrogen peroxide (R00481, EC 1.4.3.16). Catalysed by L-aspartate oxidase: Ddes_0806.
2. Iminoaspartate => Quinolinate. Quinolinate + 2 H2O + Orthophosphate <=> Iminoaspartate + Glycerone phosphate (R04292, EC 2.5.1.72). Catalysed by quinolinate synthase: Ddes_0807.
3. Quinolinate => Nicotinate D-ribonucleotide. Nicotinate D-ribonucleotide + Diphosphate + CO2 <=> Quinolinate + 5-Phospho-alpha-D-ribose 1-diphosphate (R03348, EC 2.4.2.19). Catalysed by nicotinate-nucleotide pyrophosphorylase (carboxylating): Ddes_0808.
4. Nicotinate D-ribonucleotide => Deamino-NAD+. ATP + Nicotinate D-ribonucleotide <=> Diphosphate + Deamino-NAD+ (R03005, EC 2.7.7.18). Catalysed by nicotinate-nucleotide adenylyltransferase: Ddes_0440.
5. Deamino-NAD+ => NAD+. ATP + Deamino-NAD+ + L-Glutamine + H2O <=> AMP + Diphosphate + NAD+ + L-Glutamate (R00257, EC 6.3.5.1). Catalysed by NAD+ synthase (glutamine-hydrolysing): Ddes_0752.

[Reaction sequence 4]
1. IMP => N6-(1,2-Dicarboxyethyl)-AMP. GTP + IMP + L-Aspartate <=> GDP + Orthophosphate + N6-(1,2-Dicarboxyethyl)-AMP (R01135, EC 6.3.4.4). Catalysed by adenylosuccinate synthase: Ddes_2266.
2. N6-(1,2-Dicarboxyethyl)-AMP => AMP. N6-(1,2-Dicarboxyethyl)-AMP <=> Fumarate + AMP (R01083, EC 4.3.2.2). Catalysed by adenylosuccinate lyase: Ddes_0095.
3. AMP => ADP. ATP + AMP <=> 2 ADP (R00127, EC 2.7.4.3). Catalysed by adenylate kinase: Ddes_1956.
4. ADP => ATP. ATP + NDP <=> ADP + Nucleoside triphosphate (R00331, EC 2.7.4.6). Catalysed by nucleoside-diphosphate kinase: Ddes_0894.

[Reaction sequence 5]
1. Tetrahydrofolate => 5,10-Methylenetetrahydrofolate. 5,10-Methylenetetrahydrofolate + Glycine + H2O <=> Tetrahydrofolate + L-Serine (R00945, EC 2.1.2.1). Catalysed by glycine hydroxymethyltransferase: Ddes_1617.
2. 5,10-Methylenetetrahydrofolate <=> 5,10-Methenyltetrahydrofolate. 5,10-Methylenetetrahydrofolate + NADP+ <=> 5,10-Methenyltetrahydrofolate + NADPH (R01220, EC 1.5.1.5). Catalysed by methylenetetrahydrofolate dehydrogenase (NADP+) / methenyltetrahydrofolate cyclohydrolase: Ddes_2215.
3. 5,10-Methenyltetrahydrofolate <=> 10-Formyltetrahydrofolate. 5,10-Methenyltetrahydrofolate + H2O <=> 10-Formyltetrahydrofolate + H+ (R01655, EC 3.5.4.9). Catalysed by methylenetetrahydrofolate dehydrogenase (NADP+) / methenyltetrahydrofolate cyclohydrolase: Ddes_2215.
4. 10-Formyltetrahydrofolate => Tetrahydrofolate. Tetrahydrofolate + Formate + ATP <=> ADP + Orthophosphate + 10-Formyltetrahydrofolate (R00943, EC 6.3.4.3). Catalysed by formate--tetrahydrofolate ligase: Ddes_1296.

[Reaction sequence 6]
1. Octanoyl-[acp] => [Lipoyl-carrier protein E2]-N6-octanoyl-L-lysine. Octanoyl-[acp] + Lipoyl-carrier protein E2 <=> [Lipoyl-carrier protein E2]-N6-octanoyl-L-lysine + Acyl-carrier protein (R12427, EC 2.3.1.181). Catalysed by lipoyl(octanoyl) transferase: Ddes_2075.
2. [Lipoyl-carrier protein E2]-N6-octanoyl-L-lysine => Enzyme N6-(dihydrolipoyl)lysine. [Lipoyl-carrier protein E2]-N6-octanoyl-L-lysine + [Fe-S] cluster scaffold protein carrying a [4Fe-4S]2+ cluster + 2 S-Adenosyl-L-methionine + 2 Reduced [2Fe-2S] ferredoxin + 8 H+ <=> Enzyme N6-(dihydrolipoyl)lysine + [Fe-S] cluster scaffold protein + 2 Hydrogen sulfide + 4 Fe2+ + 2 L-Methionine + 2 5'-Deoxyadenosine + 2 Oxidized [2Fe-2S] ferredoxin (R12423, EC 2.8.1.8). Catalysed by lipoyl synthase: Ddes_2076.
3. From the substrate of step 1: Octanoyl-[acp] => [Glycine cleavage system H]-N6-octanoyl-L-lysine. Octanoyl-[acp] + Glycine cleavage system H <=> [Glycine cleavage system H]-N6-octanoyl-L-lysine + Acyl-carrier protein (R12428, EC 2.3.1.181). Catalysed by lipoyl(octanoyl) transferase: Ddes_2075.
4. [Glycine cleavage system H]-N6-octanoyl-L-lysine => Dihydrolipoylprotein. [Glycine cleavage system H]-N6-octanoyl-L-lysine + [Fe-S] cluster scaffold protein carrying a [4Fe-4S]2+ cluster + 2 S-Adenosyl-L-methionine + 2 Reduced [2Fe-2S] ferredoxin + 8 H+ <=> Dihydrolipoylprotein + [Fe-S] cluster scaffold protein + 2 Hydrogen sulfide + 4 Fe2+ + 2 L-Methionine + 2 5'-Deoxyadenosine + 2 Oxidized [2Fe-2S] ferredoxin (R12424, EC 2.8.1.8). Catalysed by lipoyl synthase: Ddes_2076.

[Reaction sequence 7]
1. Siroheme => 12,18-Didecarboxysiroheme. Siroheme <=> 12,18-Didecarboxysiroheme + 2 CO2 (R12000, EC 4.1.1.111). Catalysed by siroheme decarboxylase: Ddes_0286, Ddes_2018.
2. 12,18-Didecarboxysiroheme <=> Fe-coproporphyrin III (R12001). Catalysed by Fe-coproporphyrin III synthase: Ddes_0289.
3. Fe-coproporphyrin III => Heme. Fe-coproporphyrin III + 2 S-Adenosyl-L-methionine <=> Heme + 2 CO2 + 2 5'-Deoxyadenosine + 2 L-Methionine (R12002, EC 1.3.98.6). Catalysed by AdoMet-dependent heme synthase: Ddes_0287.

[Reaction sequence 8 (genes listed for only part of it)]
1. Uroporphyrinogen III => Precorrin 2. 2 S-Adenosyl-L-methionine + Uroporphyrinogen III <=> 2 S-Adenosyl-L-homocysteine + Precorrin 2 (R03194, EC 2.1.1.107). Catalysed by uroporphyrinogen III methyltransferase / synthase: Ddes_2207.
2. Precorrin 2 => Sirohydrochlorin. Precorrin 2 + NAD+ <=> Sirohydrochlorin + NADH + H+ (R03947, EC 1.3.1.76). Catalysed by precorrin-2 dehydrogenase: Ddes_0961.
3. Sirohydrochlorin => Cobalt-sirohydrochlorin. Sirohydrochlorin + Cobalt ion <=> Cobalt-sirohydrochlorin + 2 H+ (R05807, EC 4.99.1.3). Catalysed by sirohydrochlorin cobaltochelatase: Ddes_1129, Ddes_2334.
4. Cobalt-sirohydrochlorin => Cobalt-factor III. Cobalt-sirohydrochlorin + S-Adenosyl-L-methionine <=> Cobalt-factor III + S-Adenosyl-L-homocysteine (R05808, EC 2.1.1.151). Catalysed by precorrin-2/cobalt-factor-2 C20-methyltransferase: Ddes_0799.
5. Cobalt-factor III => Cobalt-precorrin 4. S-Adenosyl-L-methionine + Cobalt-factor III + Reduced acceptor <=> S-Adenosyl-L-homocysteine + Cobalt-precorrin 4 + Acceptor (R11580, EC 2.1.1.272). Catalysed by precorrin-3B C17-methyltransferase / cobalt-factor III methyltransferase: Ddes_2014.
6. Cobalt-precorrin 4 => Cobalt-precorrin 5A. Cobalt-precorrin 4 + S-Adenosyl-L-methionine <=> Cobalt-precorrin 5A + S-Adenosyl-L-homocysteine (R05810, EC 2.1.1.271). Catalysed by precorrin-4/cobalt-precorrin-4 C11-methyltransferase: Ddes_1980.
7. Cobalt-precorrin 5A => Cobalt-precorrin 5B. Cobalt-precorrin 5A + H2O <=> Cobalt-precorrin 5B + Acetaldehyde (R07772, EC 3.7.1.12). Catalysed by cobalt-precorrin 5A hydrolase: Ddes_2015.
8. Cobalt-precorrin 5B => Cobalt-precorrin 6. Cobalt-precorrin 5B + S-Adenosyl-L-methionine <=> Cobalt-precorrin 6 + S-Adenosyl-L-homocysteine (R07773, EC 2.1.1.195). Catalysed by cobalt-precorrin-5B (C1)-methyltransferase: Ddes_1978.
9. Cobalt-precorrin 6 => Cobalt-dihydro-precorrin 6. Reaction R05812. No gene is listed for this step.
10. Cobalt-dihydro-precorrin 6 => Cobalt-precorrin 7. Cobalt-dihydro-precorrin 6 + S-Adenosyl-L-methionine <=> Cobalt-precorrin 7 + S-Adenosyl-L-homocysteine + CO2 (R07774, EC 2.1.1.196). Catalysed by precorrin-6B C5,15-methyltransferase / cobalt-precorrin-6B C5,C15-methyltransferase: Ddes_1979.
11. Cobalt-precorrin 7 => Cobalt-precorrin 8. Cobalt-precorrin 7 + S-Adenosyl-L-methionine <=> Cobalt-precorrin 8 + S-Adenosyl-L-homocysteine (R07775, EC 2.1.1.289). Catalysed by precorrin-6B C5,15-methyltransferase / cobalt-precorrin-6B C5,C15-methyltransferase: Ddes_1979.
12. Cobalt-precorrin 8 <=> Cobyrinate (R05814, EC 5.4.99.60). Catalysed by precorrin-8X/cobalt-precorrin-8 methylmutase: Ddes_0027.
13. Cobyrinate => Cob(II)yrinate a,c diamide. Cobyrinate + 2 L-Glutamine + 2 ATP + 2 H2O <=> Cob(II)yrinate a,c diamide + 2 L-Glutamate + 2 ADP + 2 Orthophosphate (R05815, EC 6.3.5.11). Catalysed by cobyrinic acid a,c-diamide synthase: Ddes_0028, Ddes_2263.

[Reaction sequence 9 (genes listed for only part of it)]
1. Cob(II)yrinate a,c diamide => Adenosyl cobyrinate a,c diamide. 2 ATP + 2 Cob(II)yrinate a,c diamide + [Reduced NADPH---hemoprotein reductase] <=> 2 Triphosphate + 2 Adenosyl cobyrinate a,c diamide + [Oxidized NADPH---hemoprotein reductase] (R12184, EC 2.5.1.17). Catalysed by cob(I)alamin adenosyltransferase: Ddes_1842.
2. Adenosyl cobyrinate a,c diamide => Adenosyl cobyrinate hexaamide. Adenosyl cobyrinate a,c diamide + 4 L-Glutamine + 4 ATP + 4 H2O <=> Adenosyl cobyrinate hexaamide + 4 L-Glutamate + 4 Orthophosphate + 4 ADP (R05225, EC 6.3.5.10). Catalysed by adenosylcobyric acid synthase: Ddes_2177.
3. Adenosyl cobyrinate hexaamide => Adenosyl cobinamide. ATP + Adenosyl cobyrinate hexaamide + (R)-1-Aminopropan-2-ol <=> ADP + Orthophosphate + Adenosyl cobinamide (R07302, EC 6.3.1.10). Catalysed by adenosylcobinamide-phosphate synthase: Ddes_2140.
4. Adenosyl cobinamide => Adenosyl cobinamide phosphate. Adenosyl cobinamide + ATP <=> Adenosyl cobinamide phosphate + ADP (R05221, EC 2.7.1.156). Catalysed by adenosylcobinamide kinase / adenosylcobinamide-phosphate guanylyltransferase: Ddes_0701. Alternatively: Adenosyl cobinamide + GTP <=> Adenosyl cobinamide phosphate + GDP (R06558, EC 2.7.1.156). Catalysed by adenosylcobinamide kinase / adenosylcobinamide-phosphate guanylyltransferase: Ddes_0701.
  Alternative to steps 3-4: Adenosyl cobyrinate hexaamide => Adenosyl cobinamide phosphate. Adenosyl cobyrinate hexaamide + D-1-Aminopropan-2-ol O-phosphate + ATP <=> Adenosyl cobinamide phosphate + ADP + Orthophosphate (R06529, EC 6.3.1.10). Catalysed by adenosylcobinamide-phosphate synthase: Ddes_2140.
5. Adenosyl cobinamide phosphate => Adenosine-GDP-cobinamide. Adenosyl cobinamide phosphate + GTP <=> Adenosine-GDP-cobinamide + Diphosphate (R05222, EC 2.7.7.62). Catalysed by adenosylcobinamide kinase / adenosylcobinamide-phosphate guanylyltransferase: Ddes_0701.
6. New starting compound: Dimethylbenzimidazole => N1-(5-Phospho-alpha-D-ribosyl)-5,6-dimethylbenzimidazole. Nicotinate D-ribonucleotide + Dimethylbenzimidazole <=> Nicotinate + N1-(5-Phospho-alpha-D-ribosyl)-5,6-dimethylbenzimidazole + H+ (R04148, EC 2.4.2.21). Catalysed by nicotinate-nucleotide--dimethylbenzimidazole phosphoribosyltransferase: Ddes_0891.
7. N1-(5-Phospho-alpha-D-ribosyl)-5,6-dimethylbenzimidazole => alpha-Ribazole. Reaction R04594. No gene is listed for this step.
8. Adenosine-GDP-cobinamide + alpha-Ribazole => Cobamide coenzyme. Cobamide coenzyme + GMP <=> Adenosine-GDP-cobinamide + alpha-Ribazole (R05223, EC 2.7.8.26). Catalysed by adenosylcobinamide-GDP ribazoletransferase: Ddes_2258.

[Reaction sequence 10 (genes listed for only part of it)]
1. GTP => 2,5-Diamino-6-(5-phospho-D-ribosylamino)pyrimidin-4(3H)-one. GTP + 4 H2O <=> Formate + 2,5-Diamino-6-(5-phospho-D-ribosylamino)pyrimidin-4(3H)-one + 2 Orthophosphate (R00425, EC 3.5.4.25). Catalysed by 3,4-dihydroxy 2-butanone 4-phosphate synthase / GTP cyclohydrolase II: Ddes_2136.
2. 2,5-Diamino-6-(5-phospho-D-ribosylamino)pyrimidin-4(3H)-one => 5-Amino-6-(5'-phosphoribosylamino)uracil. 2,5-Diamino-6-(5-phospho-D-ribosylamino)pyrimidin-4(3H)-one + H2O <=> 5-Amino-6-(5'-phosphoribosylamino)uracil + Ammonia (R03459, EC 3.5.4.26). Catalysed by diaminohydroxyphosphoribosylaminopyrimidine deaminase / 5-amino-6-(5-phosphoribosylamino)uracil reductase: Ddes_1619.
3. 5-Amino-6-(5'-phosphoribosylamino)uracil => 5-Amino-6-(5'-phospho-D-ribitylamino)uracil. 5-Amino-6-(5'-phospho-D-ribitylamino)uracil + NADP+ <=> 5-Amino-6-(5'-phosphoribosylamino)uracil + NADPH + H+ (R03458, EC 1.1.1.193). Catalysed by diaminohydroxyphosphoribosylaminopyrimidine deaminase / 5-amino-6-(5-phosphoribosylamino)uracil reductase: Ddes_1619.
4. 5-Amino-6-(5'-phospho-D-ribitylamino)uracil => 5-Amino-6-(1-D-ribitylamino)uracil. Reaction R07280. No gene is listed for this step.
5. New starting compound: D-Ribulose 5-phosphate => L-3,4-Dihydroxybutan-2-one 4-phosphate. D-Ribulose 5-phosphate <=> L-3,4-Dihydroxybutan-2-one 4-phosphate + Formate (R07281, EC 4.1.99.12). Catalysed by 3,4-dihydroxy 2-butanone 4-phosphate synthase: Ddes_2290; 3,4-dihydroxy 2-butanone 4-phosphate synthase / GTP cyclohydrolase II: Ddes_2136.
6. 5-Amino-6-(1-D-ribitylamino)uracil + L-3,4-Dihydroxybutan-2-one 4-phosphate => 6,7-Dimethyl-8-(D-ribityl)lumazine. 5-Amino-6-(1-D-ribitylamino)uracil + L-3,4-Dihydroxybutan-2-one 4-phosphate <=> 6,7-Dimethyl-8-(D-ribityl)lumazine + 2 H2O + Orthophosphate (R04457, EC 2.5.1.78). Catalysed by 6,7-dimethyl-8-ribityllumazine synthase: Ddes_1621.
7. 6,7-Dimethyl-8-(D-ribityl)lumazine => Riboflavin. 2 6,7-Dimethyl-8-(D-ribityl)lumazine <=> Riboflavin + 5-Amino-6-(1-D-ribitylamino)uracil (R00066, EC 2.5.1.9). Catalysed by riboflavin synthase: Ddes_1620.
8. Riboflavin => FMN. ATP + Riboflavin <=> ADP + FMN (R00549, EC 2.7.1.26). Catalysed by riboflavin kinase / FMN adenylyltransferase: Ddes_0364.
9. FMN => FAD. ATP + FMN <=> Diphosphate + FAD (R00161, EC 2.7.7.2). Catalysed by riboflavin kinase / FMN adenylyltransferase: Ddes_0364.

[Reaction sequence 11 (genes listed for only part of it)]
1. Malonyl-[acyl-carrier protein] => Malonyl-[acp] methyl ester. Reaction R09543. No gene is listed for this step.
2. Malonyl-[acp] methyl ester => 3-Ketoglutaryl-[acp] methyl ester. Malonyl-[acp] methyl ester + Malonyl-[acyl-carrier protein] <=> 3-Ketoglutaryl-[acp] methyl ester + CO2 + Acyl-carrier protein (R10115, EC 2.3.1.179). Catalysed by 3-oxoacyl-[acyl-carrier-protein] synthase II: Ddes_1616.
3. 3-Ketoglutaryl-[acp] methyl ester => 3-Hydroxyglutaryl-[acp] methyl ester. 3-Ketoglutaryl-[acp] methyl ester + NADPH + H+ <=> 3-Hydroxyglutaryl-[acp] methyl ester + NADP+ (R10116, EC 1.1.1.100). Catalysed by 3-oxoacyl-[acyl-carrier protein] reductase: Ddes_1614.
4. 3-Hydroxyglutaryl-[acp] methyl ester => Enoylglutaryl-[acp] methyl ester. 3-Hydroxyglutaryl-[acp] methyl ester <=> Enoylglutaryl-[acp] methyl ester + H2O (R10117, EC 4.2.1.59). Catalysed by 3-hydroxyacyl-[acyl-carrier-protein] dehydratase: Ddes_0607.
5. Enoylglutaryl-[acp] methyl ester => Glutaryl-[acp] methyl ester. Enoylglutaryl-[acp] methyl ester + NADPH + H+ <=> Glutaryl-[acp] methyl ester + NADP+ (R10118, EC 1.3.1.10). Catalysed by enoyl-[acyl-carrier protein] reductase I: Ddes_1048.
6. Glutaryl-[acp] methyl ester => 3-Ketopimeloyl-[acp] methyl ester. Glutaryl-[acp] methyl ester + Malonyl-[acyl-carrier protein] <=> 3-Ketopimeloyl-[acp] methyl ester + CO2 + Acyl-carrier protein (R10119, EC 2.3.1.179). Catalysed by 3-oxoacyl-[acyl-carrier-protein] synthase II: Ddes_1616.
7. 3-Ketopimeloyl-[acp] methyl ester => 3-Hydroxypimeloyl-[acp] methyl ester. 3-Ketopimeloyl-[acp] methyl ester + NADPH + H+ <=> 3-Hydroxypimeloyl-[acp] methyl ester + NADP+ (R10120, EC 1.1.1.100). Catalysed by 3-oxoacyl-[acyl-carrier protein] reductase: Ddes_1614.
8. 3-Hydroxypimeloyl-[acp] methyl ester => Enoylpimeloyl-[acp] methyl ester. 3-Hydroxypimeloyl-[acp] methyl ester <=> Enoylpimeloyl-[acp] methyl ester + H2O (R10121, EC 4.2.1.59). Catalysed by 3-hydroxyacyl-[acyl-carrier-protein] dehydratase: Ddes_0607.
9. Enoylpimeloyl-[acp] methyl ester => Pimeloyl-[acyl-carrier protein] methyl ester. Enoylpimeloyl-[acp] methyl ester + NADPH + H+ <=> Pimeloyl-[acyl-carrier protein] methyl ester + NADP+ (R10122, EC 1.3.1.10). Catalysed by enoyl-[acyl-carrier protein] reductase I: Ddes_1048.
10. Pimeloyl-[acyl-carrier protein] methyl ester => Pimeloyl-[acyl-carrier protein]. Reaction R09725. No gene is listed for this step.

[Reaction sequence 12 (genes listed for only part of it)]
1. Sulfur-carrier protein => Adenylyl-[sulfur-carrier protein]. Sulfur-carrier protein + ATP <=> Adenylyl-[sulfur-carrier protein] + Diphosphate (R07459, EC 2.7.7.73). Catalysed by sulfur carrier protein ThiS adenylyltransferase: Ddes_2168.
2. Adenylyl-[sulfur-carrier protein] => Thiocarboxy-[sulfur-carrier protein]. Reaction R07461. No gene is listed for this step.
3. New starting compound: L-Tyrosine => Iminoglycine. L-Tyrosine + S-Adenosyl-L-methionine + Reduced acceptor <=> Iminoglycine + 4-Cresol + 5'-Deoxyadenosine + L-Methionine + Acceptor (R10246, EC 4.1.99.19). Catalysed by 2-iminoacetate synthase: Ddes_1505, Ddes_1946, Ddes_2167.
4. 1-Deoxy-D-xylulose 5-phosphate + Iminoglycine + Thiocarboxy-[sulfur-carrier protein] => 2-[(2R,5Z)-2-Carboxy-4-methylthiazol-5(2H)-ylidene]ethyl phosphate. 1-Deoxy-D-xylulose 5-phosphate + Iminoglycine + Thiocarboxy-[sulfur-carrier protein] <=> 2-[(2R,5Z)-2-Carboxy-4-methylthiazol-5(2H)-ylidene]ethyl phosphate + Sulfur-carrier protein + 2 H2O (R10247, EC 2.8.1.10). Catalysed by thiazole synthase: Ddes_2166.
5. 2-[(2R,5Z)-2-Carboxy-4-methylthiazol-5(2H)-ylidene]ethyl phosphate => 2-(2-Carboxy-4-methylthiazol-5-yl)ethyl phosphate. Reaction R09977. No gene is listed for this step.
6. New starting compound: Aminoimidazole ribotide => 4-Amino-2-methyl-5-(phosphooxymethyl)pyrimidine. Aminoimidazole ribotide + S-Adenosyl-L-methionine <=> 4-Amino-2-methyl-5-(phosphooxymethyl)pyrimidine + 5'-Deoxyadenosine + L-Methionine + Formate + CO (R03472, EC 4.1.99.17). Catalysed by phosphomethylpyrimidine synthase: Ddes_0628.
7. 4-Amino-2-methyl-5-(phosphooxymethyl)pyrimidine => 4-Amino-5-hydroxymethyl-2-methylpyrimidine diphosphate. ATP + 4-Amino-2-methyl-5-(phosphooxymethyl)pyrimidine <=> ADP + 4-Amino-5-hydroxymethyl-2-methylpyrimidine diphosphate (R04509, EC 2.7.4.7). Catalysed by hydroxymethylpyrimidine/phosphomethylpyrimidine kinase: Ddes_0699.
8. 4-Amino-5-hydroxymethyl-2-methylpyrimidine diphosphate + 2-(2-Carboxy-4-methylthiazol-5-yl)ethyl phosphate => Thiamin monophosphate. 4-Amino-5-hydroxymethyl-2-methylpyrimidine diphosphate + 2-(2-Carboxy-4-methylthiazol-5-yl)ethyl phosphate <=> Thiamin monophosphate + Diphosphate + CO2 (R10712, EC 2.5.1.3). Catalysed by thiamine-phosphate pyrophosphorylase: Ddes_0209.
9. Thiamin monophosphate => Thiamin diphosphate. ATP + Thiamin monophosphate <=> ADP + Thiamin diphosphate (R00617, EC 2.7.4.16). Catalysed by thiamine-monophosphate kinase: Ddes_0070.

[Reaction sequence 13 (genes listed for only part of it)]
1. L-Glutamyl-tRNA(Glu) => (S)-4-Amino-5-oxopentanoate. L-Glutamyl-tRNA(Glu) + NADPH + H+ <=> (S)-4-Amino-5-oxopentanoate + tRNA(Glu) + NADP+ (R04109, EC 1.2.1.70). Catalysed by glutamyl-tRNA reductase: Ddes_0959.
2. (S)-4-Amino-5-oxopentanoate => 5-Aminolevulinate. 5-Aminolevulinate <=> (S)-4-Amino-5-oxopentanoate (R02272, EC 5.4.3.8). Catalysed by glutamate-1-semialdehyde 2,1-aminomutase: Ddes_2017.
3. 5-Aminolevulinate => Porphobilinogen. 2 5-Aminolevulinate <=> Porphobilinogen + 2 H2O (R00036, EC 4.2.1.24). Catalysed by porphobilinogen synthase: Ddes_0288.
4. Porphobilinogen => Hydroxymethylbilane. 4 Porphobilinogen + H2O <=> Hydroxymethylbilane + 4 Ammonia (R00084, EC 2.5.1.61). Catalysed by hydroxymethylbilane synthase: Ddes_1287.
5. Hydroxymethylbilane => Uroporphyrinogen III. Hydroxymethylbilane <=> Uroporphyrinogen III + H2O (R03165, EC 4.2.1.75). Catalysed by uroporphyrinogen III methyltransferase / synthase: Ddes_2207.
6. Uroporphyrinogen III => Precorrin 2. Reaction R03194 (Ddes_2207), as in step 1 of reaction sequence 8.
7. Precorrin 2 => Sirohydrochlorin. Reaction R03947 (Ddes_0961), as in step 2 of reaction sequence 8.
8. Sirohydrochlorin => Siroheme. Reaction R02864. No gene is listed for this step.

[Reaction sequence 14 (genes listed for only part of it)]
1. Uroporphyrinogen III => Precorrin 2. Reaction R03194 (Ddes_2207), as in step 1 of reaction sequence 8.
2. Precorrin 2 => Precorrin 3A. S-Adenosyl-L-methionine + Precorrin 2 <=> S-Adenosyl-L-homocysteine + Precorrin 3A + H+ (R03948, EC 2.1.1.130). Catalysed by precorrin-2/cobalt-factor-2 C20-methyltransferase: Ddes_0799.
3. Precorrin 3A => Precorrin 3B. Reaction R05217. No gene is listed for this step.
4. Precorrin 3B => Precorrin 4. S-Adenosyl-L-methionine + Precorrin 3B <=> S-Adenosyl-L-homocysteine + Precorrin 4 (R05180, EC 2.1.1.131). Catalysed by precorrin-3B C17-methyltransferase / cobalt-factor III methyltransferase: Ddes_2014.
5. Precorrin 4 => Precorrin 5. S-Adenosyl-L-methionine + Precorrin 4 <=> S-Adenosyl-L-homocysteine + Precorrin 5 (R05181, EC 2.1.1.133). Catalysed by precorrin-4/cobalt-precorrin-4 C11-methyltransferase: Ddes_1980.
6. Precorrin 5 => Precorrin 6X. Reaction R05219. No gene is listed for this step.
7. Precorrin 6X => Precorrin 6Y. Reaction R05150. No gene is listed for this step.
8. Precorrin 6Y => Precorrin 8X. 2 S-Adenosyl-L-methionine + Precorrin 6Y <=> 2 S-Adenosyl-L-homocysteine + Precorrin 8X + CO2 (R05149, EC 2.1.1.132). Catalysed by precorrin-6B C5,15-methyltransferase / cobalt-precorrin-6B C5,C15-methyltransferase: Ddes_1979.
9. Precorrin 8X <=> Hydrogenobyrinate (R05177, EC 5.4.99.61). Catalysed by precorrin-8X/cobalt-precorrin-8 methylmutase: Ddes_0027.
10. Hydrogenobyrinate => Hydrogenobyrinate a,c diamide. Hydrogenobyrinate + 2 L-Glutamine + 2 ATP + 2 H2O <=> Hydrogenobyrinate a,c diamide + 2 Orthophosphate + 2 L-Glutamate + 2 ADP (R05224, EC 6.3.5.9). Catalysed by cobyrinic acid a,c-diamide synthase: Ddes_0028, Ddes_2263.
11. Hydrogenobyrinate a,c diamide => Cob(II)yrinate a,c diamide. Reaction R05227. No gene is listed for this step.

[Reaction sequence 15]
1. L-Glutamine => Carbamoyl phosphate. 2 ATP + L-Glutamine + HCO3- + H2O <=> 2 ADP + Orthophosphate + L-Glutamate + Carbamoyl phosphate (R00575, EC 6.3.5.5). Catalysed by carbamoyl-phosphate synthase large subunit: Ddes_1096; carbamoyl-phosphate synthase small subunit: Ddes_1097.
2. Carbamoyl phosphate => N-Carbamoyl-L-aspartate. Carbamoyl phosphate + L-Aspartate <=> Orthophosphate + N-Carbamoyl-L-aspartate (R01397, EC 2.1.3.2). Catalysed by aspartate carbamoyltransferase catalytic subunit: Ddes_1871.
3. N-Carbamoyl-L-aspartate => (S)-Dihydroorotate. (S)-Dihydroorotate + H2O <=> N-Carbamoyl-L-aspartate (R01993, EC 3.5.2.3). Catalysed by dihydroorotase: Ddes_1870.
4. (S)-Dihydroorotate => Orotate. (S)-Dihydroorotate + NAD+ <=> Orotate + H+ + NADH (R01869, EC 1.3.1.14). Catalysed by dihydroorotate dehydrogenase electron transfer subunit: Ddes_2199; dihydroorotate dehydrogenase (NAD+) catalytic subunit: Ddes_2200.
5. Orotate + 5-Phospho-alpha-D-ribose 1-diphosphate => Orotidine 5'-phosphate. Orotidine 5'-phosphate + Diphosphate <=> Orotate + 5-Phospho-alpha-D-ribose 1-diphosphate (R01870, EC 2.4.2.10). Catalysed by orotate phosphoribosyltransferase: Ddes_0096.
6. Orotidine 5'-phosphate => UMP. Orotidine 5'-phosphate <=> UMP + CO2 (R00965, EC 4.1.1.23). Catalysed by orotidine-5'-phosphate decarboxylase: Ddes_1407.

[Reaction sequence 16 (genes listed for only part of it)]
1. L-Valine <=> 3-Methyl-2-oxobutanoic acid. L-Valine + 2-Oxoglutarate <=> 3-Methyl-2-oxobutanoic acid + L-Glutamate (R01214, EC 2.6.1.42). Catalysed by branched-chain amino acid aminotransferase: Ddes_2143, Ddes_2275.
2. 3-Methyl-2-oxobutanoic acid => 2-Dehydropantoate. 5,10-Methylenetetrahydrofolate + 3-Methyl-2-oxobutanoic acid + H2O <=> Tetrahydrofolate + 2-Dehydropantoate (R01226, EC 2.1.2.11). Catalysed by 3-methyl-2-oxobutanoate hydroxymethyltransferase: Ddes_0075.
3. 2-Dehydropantoate => (R)-Pantoate. Reaction R02472. No gene is listed for this step.
4. New starting compound: L-Aspartate => beta-Alanine. L-Aspartate <=> beta-Alanine + CO2 (R00489, EC 4.1.1.11). Catalysed by aspartate 1-decarboxylase: Ddes_0982.
5. (R)-Pantoate + beta-Alanine => Pantothenate. ATP + (R)-Pantoate + beta-Alanine <=> AMP + Diphosphate + Pantothenate (R02473, EC 6.3.2.1). Catalysed by pantoate--beta-alanine ligase: Ddes_2286.

[Reaction sequence 17 (genes listed for only part of it)]
1. Pimeloyl-[acyl-carrier protein] => 8-Amino-7-oxononanoate. Pimeloyl-[acyl-carrier protein] + L-Alanine <=> 8-Amino-7-oxononanoate + Acyl-carrier protein + CO2 (R10124, EC 2.3.1.47). Catalysed by 8-amino-7-oxononanoate synthase: Ddes_0423.
2. New starting compound: Pimeloyl-CoA => 8-Amino-7-oxononanoate. Pimeloyl-CoA + L-Alanine <=> 8-Amino-7-oxononanoate + CoA + CO2 (R03210, EC 2.3.1.47). Catalysed by 8-amino-7-oxononanoate synthase: Ddes_0423.
3. 8-Amino-7-oxononanoate => 7,8-Diaminononanoate. S-Adenosyl-L-methionine + 8-Amino-7-oxononanoate <=> S-Adenosyl-4-methylthio-2-oxobutanoate + 7,8-Diaminononanoate (R03231, EC 2.6.1.62). Catalysed by adenosylmethionine---8-amino-7-oxononanoate aminotransferase: Ddes_1300.
4. 7,8-Diaminononanoate => Dethiobiotin. Reaction R03182. No gene is listed for this step.
5. Dethiobiotin => Biotin. Dethiobiotin + Sulfur donor + 2 S-Adenosyl-L-methionine + 2 e- + 2 H+ <=> Biotin + 2 L-Methionine + 2 5'-Deoxyadenosine (R01078, EC 2.8.1.6). Catalysed by biotin synthase: Ddes_1301, Ddes_1504.

[Reaction sequence 18 (genes listed for only part of it)]
1. GTP => (8S)-3',8-Cyclo-7,8-dihydroguanosine 5'-triphosphate. GTP + S-Adenosyl-L-methionine + Reduced acceptor <=> (8S)-3',8-Cyclo-7,8-dihydroguanosine 5'-triphosphate + 5'-Deoxyadenosine + L-Methionine + Acceptor (R09394, EC 4.1.99.22). Catalysed by GTP 3',8-cyclase: Ddes_1269.
2. (8S)-3',8-Cyclo-7,8-dihydroguanosine 5'-triphosphate => Precursor Z. (8S)-3',8-Cyclo-7,8-dihydroguanosine 5'-triphosphate + H2O <=> Precursor Z + Diphosphate (R11372, EC 4.6.1.17). Catalysed by cyclic pyranopterin monophosphate synthase: Ddes_0500.
3. Precursor Z => Molybdopterin. Reaction R09395. No gene is listed for this step.
4. Molybdopterin => Adenylated molybdopterin. ATP + Molybdopterin <=> Diphosphate + Adenylated molybdopterin (R09726, EC 2.7.7.75). Catalysed by molybdopterin adenylyltransferase: Ddes_0652.
5. Adenylated molybdopterin => Molybdoenzyme molybdenum cofactor. Adenylated molybdopterin + Molybdate <=> Molybdoenzyme molybdenum cofactor + AMP + H2O (R09735, EC 2.10.1.1). Catalysed by molybdopterin molybdotransferase: Ddes_0828, Ddes_1771, Ddes_1772, Ddes_2050.

[Further reactions]
  L-Glutamate => L-Glutamyl-tRNA(Glu). tRNA(Glu) + L-Glutamate + ATP <=> L-Glutamyl-tRNA(Glu) + Diphosphate + AMP (R05578, EC 6.1.1.17). Catalysed by glutamyl-tRNA synthetase: Ddes_0192, Ddes_1769.
  1,4-Dihydroxy-2-naphthoate + all-trans-Polyprenyl diphosphate => Demethylmenaquinol. all-trans-Polyprenyl diphosphate + 1,4-Dihydroxy-2-naphthoate <=> Demethylmenaquinol + Diphosphate + CO2 (R10757, EC 2.5.1.74). Catalysed by 1,4-dihydroxy-2-naphthoate polyprenyltransferase: Ddes_0874.
  Demethylmenaquinol => Menaquinol. Demethylmenaquinol + S-Adenosyl-L-methionine <=> Menaquinol + S-Adenosyl-L-homocysteine (R09736, EC 2.1.1.163). Catalysed by demethylmenaquinone methyltransferase / 2-methoxy-6-polyprenyl-1,4-benzoquinol methylase: Ddes_1908.
  4-Hydroxybenzoate + all-trans-Polyprenyl diphosphate => 4-Hydroxy-3-polyprenylbenzoate. all-trans-Polyprenyl diphosphate + 4-Hydroxybenzoate <=> 4-Hydroxy-3-polyprenylbenzoate + Diphosphate (R05000, EC 2.5.1.39). Catalysed by 4-hydroxybenzoate polyprenyltransferase: Ddes_0651.
  4-Hydroxy-3-polyprenylbenzoate => 2-Polyprenylphenol. 2-Polyprenylphenol + CO2 <=> 4-Hydroxy-3-polyprenylbenzoate (R04985, EC 4.1.1.98). Catalysed by 4-hydroxy-3-polyprenylbenzoate decarboxylase: Ddes_0751; flavin prenyltransferase: Ddes_2278.
  2-Methoxy-6-all-trans-polyprenyl-1,4-benzoquinol => 5-Methoxy-2-methyl-3-(all-trans-polyprenyl)benzene-1,4-diol. S-Adenosyl-L-methionine + 2-Methoxy-6-all-trans-polyprenyl-1,4-benzoquinol <=> S-Adenosyl-L-homocysteine + 5-Methoxy-2-methyl-3-(all-trans-polyprenyl)benzene-1,4-diol (R09737, EC 2.1.1.201). Catalysed by demethylmenaquinone methyltransferase / 2-methoxy-6-polyprenyl-1,4-benzoquinol methylase: Ddes_1908.
  6-(Hydroxymethyl)-7,8-dihydropterin => Dihydropteroate. 6-(Hydroxymethyl)-7,8-dihydropterin + 4-Aminobenzoate <=> Dihydropteroate + H2O (R03066, EC 2.5.1.15). Catalysed by dihydropteroate synthase: Ddes_1716.
  6-Hydroxymethyl-7,8-dihydropterin diphosphate => Dihydropteroate. 6-Hydroxymethyl-7,8-dihydropterin diphosphate + 4-Aminobenzoate <=> Diphosphate + Dihydropteroate (R03067, EC 2.5.1.15). Catalysed by dihydropteroate synthase: Ddes_1716.
  Dihydropteroate => Dihydrofolate. ATP + Dihydropteroate + L-Glutamate <=> ADP + Orthophosphate + Dihydrofolate (R02237, EC 6.3.2.12, 6.3.2.17). Catalysed by dihydrofolate synthase / folylpolyglutamate synthase: Ddes_1739.
  D-Glucose 1-phosphate => UDP-glucose. UTP + D-Glucose 1-phosphate <=> Diphosphate + UDP-glucose (R00289, EC 2.7.7.9). Catalysed by UTP--glucose-1-phosphate uridylyltransferase: Ddes_1712.
  UDP-glucose => UDP-glucuronate. UDP-glucose + H2O + 2 NAD+ <=> UDP-glucuronate + 2 NADH + 2 H+ (R00286, EC 1.1.1.22). Catalysed by UDPglucose 6-dehydrogenase: Ddes_1145.
  D-4'-Phosphopantothenate => (R)-4'-Phosphopantothenoyl-L-cysteine. CTP + D-4'-Phosphopantothenate + L-Cysteine <=> CMP + Diphosphate + (R)-4'-Phosphopantothenoyl-L-cysteine (R04231, EC 6.3.2.5). Catalysed by phosphopantothenoylcysteine decarboxylase / phosphopantothenate---cysteine ligase: Ddes_0141.
  (R)-4'-Phosphopantothenoyl-L-cysteine => Pantetheine 4'-phosphate. (R)-4'-Phosphopantothenoyl-L-cysteine <=> Pantetheine 4'-phosphate + CO2 (R03269, EC 4.1.1.36). Catalysed by phosphopantothenoylcysteine decarboxylase / phosphopantothenate---cysteine ligase: Ddes_0141.
  Pantetheine 4'-phosphate => Dephospho-CoA. ATP + Pantetheine 4'-phosphate <=> Diphosphate + Dephospho-CoA (R03035, EC 2.7.7.3). Catalysed by pantetheine-phosphate adenylyltransferase: Ddes_2035.
  Pimelate => Pimeloyl-CoA. ATP + Pimelate + CoA <=> AMP + Diphosphate + Pimeloyl-CoA (R03209, EC 6.2.1.14). Catalysed by 6-carboxyhexanoate--CoA ligase: Ddes_0424.
  Pantothenate => D-4'-Phosphopantothenate. ATP + Pantothenate <=> ADP + D-4'-Phosphopantothenate (R03018, EC 2.7.1.33). Catalysed by type III pantothenate kinase: Ddes_2217.
  3-Aminopropanal => beta-Alanine. 3-Aminopropanal + NAD+ + H2O <=> beta-Alanine + NADH + H+ (R00904, EC 1.2.1.3). Catalysed by aldehyde dehydrogenase (NAD+): Ddes_1981.
  D-Ribose 5-phosphate + D-Glyceraldehyde 3-phosphate + L-Glutamine => Pyridoxal phosphate. D-Ribose 5-phosphate + D-Glyceraldehyde 3-phosphate + L-Glutamine <=> Pyridoxal phosphate + L-Glutamate + 3 H2O + Orthophosphate (R10089, EC 4.3.3.6). Catalysed by pyridoxal 5'-phosphate synthase pdxS subunit: Ddes_1898; pyridoxal 5'-phosphate synthase pdxT subunit: Ddes_1897.
  GTP => 7,8-Dihydroneopterin 3'-triphosphate. GTP + H2O <=> 7,8-Dihydroneopterin 3'-triphosphate + Formate (R00424, EC 3.5.4.16). Catalysed by GTP cyclohydrolase IB: Ddes_1766.
  7,8-Dihydroneopterin 3'-triphosphate => 6-Pyruvoyltetrahydropterin. 7,8-Dihydroneopterin 3'-triphosphate <=> 6-Pyruvoyltetrahydropterin + Triphosphate (R04286, EC 4.2.3.12). Catalysed by 6-pyruvoyltetrahydropterin/6-carboxytetrahydropterin synthase: Ddes_1485.
  4-Methyl-5-(2-phosphooxyethyl)thiazole + 4-Amino-5-hydroxymethyl-2-methylpyrimidine diphosphate => Thiamin monophosphate. 4-Amino-5-hydroxymethyl-2-methylpyrimidine diphosphate + 4-Methyl-5-(2-phosphooxyethyl)thiazole <=> Diphosphate + Thiamin monophosphate (R03223, EC 2.5.1.3). Catalysed by thiamine-phosphate pyrophosphorylase: Ddes_0209.
  NAD+ => NADP+. ATP + NAD+ <=> ADP + NADP+ (R00104, EC 2.7.1.23). Catalysed by NAD+ kinase: Ddes_1284.
  6-Hydroxymethyl-7,8-dihydropterin diphosphate => N-[(7,8-Dihydropterin-6-yl)methyl]-4-(beta-D-ribofuranosyl)aniline 5'-phosphate. 6-Hydroxymethyl-7,8-dihydropterin diphosphate + 4-(beta-D-Ribofuranosyl)aniline 5'-phosphate <=> N-[(7,8-Dihydropterin-6-yl)methyl]-4-(beta-D-ribofuranosyl)aniline 5'-phosphate + Diphosphate (R10339, EC 2.5.1.105). Catalysed by 7,8-dihydropterin-6-yl-methyl-4-(beta-D-ribofuranosyl)aminobenzene 5'-phosphate synthase: Ddes_1722.
  Tetrahydrofolate <=> THF-L-glutamate. ATP + Tetrahydrofolate + L-Glutamate <=> ADP + Orthophosphate + THF-L-glutamate (R00942, EC 6.3.2.17). Catalysed by dihydrofolate synthase / folylpolyglutamate synthase: Ddes_1739.
  UDP-glucuronate <=> UDP-D-galacturonate (R01385, EC 5.1.3.6). Catalysed by UDP-glucuronate 4-epimerase: Ddes_0025.
  4-Amino-5-hydroxymethyl-2-methylpyrimidine => 4-Amino-2-methyl-5-(phosphooxymethyl)pyrimidine. ATP + 4-Amino-5-hydroxymethyl-2-methylpyrimidine <=> ADP + 4-Amino-2-methyl-5-(phosphooxymethyl)pyrimidine (R03471, EC 2.7.1.49). Catalysed by hydroxymethylpyrimidine/phosphomethylpyrimidine kinase: Ddes_0699.
  5-(2-Hydroxyethyl)-4-methylthiazole => 4-Methyl-5-(2-phosphooxyethyl)thiazole. ATP + 5-(2-Hydroxyethyl)-4-methylthiazole <=> ADP + 4-Methyl-5-(2-phosphooxyethyl)thiazole (R04448, EC 2.7.1.50). Catalysed by hydroxyethylthiazole kinase: Ddes_0467.
  Enzyme N6-(dihydrolipoyl)lysine <=> Enzyme N6-(lipoyl)lysine. Enzyme N6-(dihydrolipoyl)lysine + NAD+ <=> Enzyme N6-(lipoyl)lysine + NADH + H+ (R07618, EC 1.8.1.4). Catalysed by dihydrolipoyl dehydrogenase: Ddes_0151, Ddes_1416, Ddes_2347.
  L-Methionine => S-Adenosyl-L-methionine. Orthophosphate + Diphosphate + S-Adenosyl-L-methionine <=> ATP + L-Methionine + H2O (R00177, EC 2.5.1.6). Catalysed by S-adenosylmethionine synthetase: Ddes_2287.
  Cob(I)alamin => Cobamide coenzyme. ATP + Cob(I)alamin <=> Triphosphate + Cobamide coenzyme (R01492, EC 2.5.1.17). Catalysed by cob(I)alamin adenosyltransferase: Ddes_1842.
  L-Cysteine => [Enzyme]-S-sulfanylcysteine. [Enzyme]-cysteine + L-Cysteine <=> [Enzyme]-S-sulfanylcysteine + L-Alanine (R07460, EC 2.8.1.7). Catalysed by cysteine desulfurase: Ddes_1075.
  Octanoic acid => [Lipoyl-carrier protein E2]-N6-octanoyl-L-lysine. ATP + Octanoic acid + Lipoyl-carrier protein E2 <=> [Lipoyl-carrier protein E2]-N6-octanoyl-L-lysine + AMP + Diphosphate (R12429, EC 6.3.1.20). Catalysed by lipoate---protein ligase: Ddes_0785.
  THF-polyglutamate <=> THF-polyglutamate. ATP + THF-polyglutamate(n) + L-Glutamate <=> ADP + Orthophosphate + THF-polyglutamate(n+1) (R04241, EC 6.3.2.17). Catalysed by dihydrofolate synthase / folylpolyglutamate synthase: Ddes_1739.

[Other genes on the map]
  Ddes_1186: 2-amino-4-hydroxy-6-hydroxymethyldihydropteridine pyrophosphokinase [K00950; EC 2.7.6.3]

Name of this pathway: Biosynthesis of cofactors - Desulfovibrio desulfuricans ATCC 27774
KEGG pathway dds01240
Class: Pathway map

[Modules complete in this genome]
  Adenine ribonucleotide biosynthesis, IMP => ADP,ATP (M00049)
  Pyrimidine ribonucleotide biosynthesis, UMP => UDP/UTP,CDP/CTP (M00052)
  C1-unit interconversion, prokaryotes (M00140)
  NAD biosynthesis, aspartate => quinolinate => NAD (M00115)
  Heme biosynthesis, archaea, siroheme => heme (M00847)
  Lipoic acid biosynthesis, plants and bacteria, octanoyl-ACP => dihydrolipoyl-E2/H (M00881)
  Pyridoxal phosphate biosynthesis, R5P + glyceraldehyde-3P + glutamine => pyridoxal-P (M00916)
  Menaquinone biosynthesis, futalosine pathway (M00930)
